The Consensus Genome-Scale Metabolic Model of Yeast (hongzhonglu/digital_cell_course): Transport [c, v]
Organism: Saccharomyces cerevisiae S288C
42 reactions and 16 genes.

1. reduced glutathione via ABC system (r_0964)
   ATP [cytoplasm] + glutathione [cytoplasm] + H2O [cytoplasm] → ADP [cytoplasm] + glutathione [vacuole] + H+ [cytoplasm] + phosphate [cytoplasm]
   Genes: YCF1 [YDR135C]
   Evidence: PMID 9729482

2. glutathione transport (r_1168)
   glutathione [cytoplasm] ⇌ glutathione [vacuole]
   Genes: YCF1 [YDR135C] or BPT1 [YLL015W]
   Evidence: PMID 10790694

3. taurcholate via ABC system (r_1028)
   ATP [cytoplasm] + H2O [cytoplasm] + taurocholic acid [cytoplasm] → ADP [cytoplasm] + H+ [cytoplasm] + phosphate [cytoplasm] + taurocholic acid [vacuole]
   Genes: YBT1 [YLL048C]
   Evidence: PMID 9182565

4. glycogen vacuolar 'transport' via autophagy (r_1174)
   glycogen [cytoplasm] → glycogen [vacuole]
   Evidence: PMID 11486014

5. L-aspartate transport (r_1189)
   H+ [vacuole] + L-aspartate [vacuole] → H+ [cytoplasm] + L-aspartate [cytoplasm]
   Genes: AVT6 [YER119C]
   Evidence: PMID 11274162

6. L-glutamate transport (r_1195)
   H+ [vacuole] + L-glutamate [vacuole] → H+ [cytoplasm] + L-glutamate [cytoplasm]
   Genes: AVT6 [YER119C]
   Evidence: PMID 11274162

7. L-isoleucine transport (r_1202)
   L-isoleucine [vacuole] ⇌ L-isoleucine [cytoplasm]
   Genes: ATG22 [YCL038C]
   Evidence: PMID 17021250

8. L-leucine transport, vacuoluar (r_1208)
   L-leucine [vacuole] ⇌ L-leucine [cytoplasm]
   Genes: ATG22 [YCL038C]
   Evidence: PMID 17021250

9. L-tyrosine transport (r_1220)
   L-tyrosine [vacuole] ⇌ L-tyrosine [cytoplasm]
   Genes: ATG22 [YCL038C]
   Evidence: PMID 17021250

10. putrescine transport (r_1252)
   H+ [vacuole] + putrescine [cytoplasm] ⇌ H+ [cytoplasm] + putrescine [vacuole]
   Genes: TPO1 [YLL028W] or TPO4 [YOR273C]
   Evidence: PMID 11171066

11. spermidine transport (r_1261)
   H+ [vacuole] + spermidine [cytoplasm] ⇌ H+ [cytoplasm] + spermidine [vacuole]
   Genes: TPO1 [YLL028W] or TPO4 [YOR273C]
   Evidence: PMID 11171066

12. spermine transport (r_1263)
   H+ [vacuole] + spermine [cytoplasm] ⇌ H+ [cytoplasm] + spermine [vacuole]
   Genes: TPO2 [YGR138C] or TPO1 [YLL028W] or TPO4 [YOR273C] or TPO3 [YPR156C]
   Evidence: PMID 11171066

13. glucose transport, vacuolar (r_1805)
   D-glucose [cytoplasm] ⇌ D-glucose [vacuole]
   Genes: VVS1 [YBR241C]

14. H+ diffusion (r_1831)
   H+ [cytoplasm] ⇌ H+ [vacuole]

15. trehalose vacuolar transport (r_2080)
   trehalose [cytoplasm] ⇌ trehalose [vacuole]

16. water diffusion (r_2099)
   H2O [cytoplasm] ⇌ H2O [vacuole]

17. Probable vacuolar amino acid transporter YPQ3 (PQ-loop repeat-containing protein 3) (Protein RTC2) (Restriction of telomere capping protein 2) (r_4161)
   L-arginine [vacuole] ⇌ L-arginine [cytoplasm]
   Genes: RTC2 [YBR147W] or YPQ2 [YDR352W]
   Note: added after new annotation (PR #142)

18. Probable metabolite transport protein YBR241C (r_4168)
   D-fructose [cytoplasm] ⇌ D-fructose [vacuole]
   Genes: VVS1 [YBR241C]
   Note: added after new annotation (PR #142)

19. Probable metabolite transport protein YBR241C (r_4169)
   D-galactose [cytoplasm] ⇌ D-galactose [vacuole]
   Genes: VVS1 [YBR241C]
   Note: added after new annotation (PR #142)

20. L-alanyl-L-glutamate transport in via proton symport (r_4399)
   H+ [cytoplasm] + Ala-Glu [cytoplasm] ⇌ H+ [vacuole] + Ala-Glu [vacuole]
   Note: added after the Biolog update (PR #149); rhea:35131;Ala-Glu_N Source

21. Ala-Thr transport via proton symport (r_4401)
   H+ [cytoplasm] + Ala-Thr [cytoplasm] ⇌ H+ [vacuole] + Ala-Thr [vacuole]
   Note: added after the Biolog update (PR #149); Ala-Thr_N Source

22. Gly-Met transport via proton symport (r_4423)
   H+ [cytoplasm] + Gly-Met [cytoplasm] ⇌ H+ [vacuole] + Gly-Met [vacuole]
   Note: added after the Biolog update (PR #149); seed:rxn12552;Gly-Met_N Source

23. Gly-Gln transport via proton symport (r_4425)
   H+ [cytoplasm] + Gly-Gln [cytoplasm] ⇌ H+ [vacuole] + Gly-Gln [vacuole]
   Note: added after the Biolog update (PR #149); seed:rxn12555;Gly-Gln_N Source

24. Ala-Gln transport via proton symport (r_4426)
   H+ [cytoplasm] + Ala-Gln [cytoplasm] ⇌ H+ [vacuole] + Ala-Gln [vacuole]
   Note: added after the Biolog update (PR #149); seed:rxn12568;Ala-Gln_N Source

25. Ala-His transport via proton symport (r_4430)
   H+ [cytoplasm] + Ala-His [cytoplasm] ⇌ H+ [vacuole] + Ala-His [vacuole]
   Note: added after the Biolog update (PR #149); seed:rxn12594;Ala-His_N Source

26. ala-L-asp-L transport via proton symport (r_4431)
   H+ [cytoplasm] + Ala-Asp [cytoplasm] ⇌ H+ [vacuole] + Ala-Asp [vacuole]
   Note: added after the Biolog update (PR #149); seed:rxn12628;Ala-Asp_N Source

27. Gly-Glu transport via proton symport (cytosol to vacuole) (r_4438)
   H+ [cytoplasm] + Gly-Glu [cytoplasm] ⇌ H+ [vacuole] + Gly-Glu [vacuole]
   Note: added after the Biolog update (PR #149); Gly-Glu_N Source

28. L-methionine transport, vacuoluar (r_4440)
   L-methionine [cytoplasm] ⇌ L-methionine [vacuole]
   Note: added after the Biolog update (PR #149); L-methionine_N Source

29. L-threonine transport, vacuoluar (r_4441)
   L-threonine [cytoplasm] ⇌ L-threonine [vacuole]
   Note: added after the Biolog update (PR #149); L-threonine_N Source

30. Met-Ala transport via proton symport (cytosol to vacuole) (r_4449)
   H+ [cytoplasm] + Met-Ala [cytoplasm] ⇌ H+ [vacuole] + Met-Ala [vacuole]
   Note: added after the Biolog update (PR #149); Met-Ala_N Source

31. Ala-Leu transport via proton symport (cytosol to vacuole) (r_4472)
   H+ [cytoplasm] + Ala-Leu [cytoplasm] ⇌ H+ [vacuole] + Ala-Leu [vacuole]
   Note: added after the Biolog update (PR #149); Ala-Leu_N Source

32. L-alanylglycine transport via proton antiport (r_4474)
   H+ [cytoplasm] + Ala-Gly [cytoplasm] ⇌ H+ [vacuole] + Ala-Gly [vacuole]
   Note: added after the Biolog update (PR #149); seed:rxn12625;Ala-Gly_N Source

33. Gly-Asn transport via proton symport (r_4479)
   H+ [cytoplasm] + Gly-Asn [cytoplasm] ⇌ H+ [vacuole] + Gly-Asn [vacuole]
   Note: added after the Biolog update (PR #149); Gly-Asn_N Source

34. L-alanine transport in via proton symport (r_4482)
   H+ [cytoplasm] + L-alanine [cytoplasm] ⇌ H+ [vacuole] + L-alanine [vacuole]
   Note: added after the Biolog update (PR #149); rhea:29443;L-alanine_N Source

35. Glycine transport (vacuole) (r_4483)
   H+ [cytoplasm] + L-glycine [cytoplasm] ⇌ H+ [vacuole] + L-glycine [vacuole]
   Note: added after the Biolog update (PR #149); rhea:28899;L-glycine_N Source

36. ATP transport (r_4619), EC 2.7.4.6
   ATP [cytoplasm] + ADP [vacuole] ⇌ ADP [cytoplasm] + ATP [vacuole]
   Note: added after Gapfilling (PR #185); rhea:34999; unknown transporter

37. D-mannose 6-phosphate transport (r_4620)
   D-mannose 6-phosphate [cytoplasm] ⇌ D-mannose 6-phosphate [vacuole]
   Note: added after Gapfilling (PR #185); seed:rxn08880; unknown transporter

38. polyphosphate transport, v-c (r_4744)
   H+ [vacuole] + polyphosphate [vacuole] ⇌ H+ [cytoplasm] + polyphosphate [cytoplasm]
   Note: Volatile esters and polyphosphate curation (PR #337)

39. L-histidine transport, vacuolar (r_1200)
   H+ [vacuole] + L-histidine [cytoplasm] → H+ [cytoplasm] + L-histidine [vacuole]
   Genes: YPQ1 [YOL092W] or VBA2 [YBR293W] or VBA3 [YCL069W] or VBA1 [YMR088C]
   Evidence: PMID 15572352

40. Probable vacuolar amino acid transporter YPQ3 (PQ-loop repeat-containing protein 3) (Protein RTC2) (Restriction of telomere capping protein 2) (r_4162)
   L-histidine [vacuole] ⇌ L-histidine [cytoplasm]
   Genes: RTC2 [YBR147W] or YPQ2 [YDR352W]
   Note: added after new annotation (PR #142)

41. L-lysine transport (r_1212)
   H+ [vacuole] + L-lysine [cytoplasm] → H+ [cytoplasm] + L-lysine [vacuole]
   Genes: YPQ1 [YOL092W] or VBA2 [YBR293W] or VBA3 [YCL069W] or VBA1 [YMR088C]
   Evidence: PMID 15572352

42. Probable vacuolar amino acid transporter YPQ3 (PQ-loop repeat-containing protein 3) (Protein RTC2) (Restriction of telomere capping protein 2) (r_4163)
   L-lysine [vacuole] ⇌ L-lysine [cytoplasm]
   Genes: RTC2 [YBR147W] or YPQ2 [YDR352W]
   Note: added after new annotation (PR #142)